Metabolic pathways - Vreelandella neptunia ATCC BAA-805 (part 8 of 9)
KEGG pathway hnp01100
Organism: Vreelandella neptunia ATCC BAA-805 (Prokaryotes > Bacteria > other Gammaproteobacteria > Vreelandella)
Projected from a reference pathway through KEGG orthologs, so not all of it need apply to this organism.

## Further reactions
  UDP-N-acetylmuramoyl-L-alanyl-D-glutamyl-6-carboxy-L-lysyl-D-alanyl-D-alanine <=> Undecaprenyl-diphospho-N-acetylmuramoyl-L-alanyl-D-glutamyl-meso-2,6-diaminopimeloyl-D-alanyl-D-alanine. UDP-N-acetylmuramoyl-L-alanyl-D-glutamyl-6-carboxy-L-lysyl-D-alanyl-D-alanine + di-trans,poly-cis-Undecaprenyl phosphate <=> UMP + Undecaprenyl-diphospho-N-acetylmuramoyl-L-alanyl-D-glutamyl-meso-2,6-diaminopimeloyl-D-alanyl-D-alanine (R05630, EC 2.7.8.13). Catalysed by phospho-N-acetylmuramoyl-pentapeptide-transferase: mraY (SR894_07500).
  Undecaprenyl-diphospho-N-acetylmuramoyl-L-alanyl-D-glutamyl-meso-2,6-diaminopimeloyl-D-alanyl-D-alanine <=> Undecaprenyl-diphospho-N-acetylmuramoyl-(N-acetylglucosamine)-L-alanyl-D-glutamyl-meso-2,6-diaminopimeloyl-D-alanyl-D-alanine. Undecaprenyl-diphospho-N-acetylmuramoyl-L-alanyl-D-glutamyl-meso-2,6-diaminopimeloyl-D-alanyl-D-alanine + UDP-N-acetyl-alpha-D-glucosamine <=> Undecaprenyl-diphospho-N-acetylmuramoyl-(N-acetylglucosamine)-L-alanyl-D-glutamyl-meso-2,6-diaminopimeloyl-D-alanyl-D-alanine + UDP (R05032, EC 2.4.1.227). Catalysed by UDP-N-acetylglucosamine--N-acetylmuramyl-(pentapeptide) pyrophosphoryl-undecaprenol N-acetylglucosamine transferase: murG (SR894_07515).
  UDP-glucose <=> D-Glucose 1-phosphate. UDP-glucose + H2O <=> UMP + D-Glucose 1-phosphate (R00287, EC 3.6.1.9). Catalysed by nucleoside triphosphate diphosphatase: mazG.
  Sucrose <=> D-Glucose + D-Fructose. Sucrose + H2O <=> D-Fructose + D-Glucose (R00801, EC 3.2.1.20). Catalysed by alpha-glucosidase: SR894_04180, SR894_12015, SR894_12045.
  UDP-glucose <=> Cellulose. UDP-glucose + Cellulose <=> UDP + Cellulose (R02889, EC 2.4.1.12). Catalysed by cellulose synthase (UDP-forming): bcsA (SR894_13085).
  D-Glucuronolactone <=> D-Glucarate. D-Glucuronolactone + NAD+ + 2 H2O <=> D-Glucarate + NADH + H+ (R02957, EC 1.2.1.3). Catalysed by aldehyde dehydrogenase (NAD+): SR894_18590, SR894_22095.
  D-Glucarate <=> 5-Dehydro-4-deoxy-D-glucarate. D-Glucarate <=> 5-Dehydro-4-deoxy-D-glucarate + H2O (R02752, EC 4.2.1.40). Catalysed by glucarate dehydratase: SR894_04295.
  5-Dehydro-4-deoxy-D-glucarate <=> 2,5-Dioxopentanoate. 5-Dehydro-4-deoxy-D-glucarate <=> 2,5-Dioxopentanoate + H2O + CO2 (R02279, EC 4.2.1.41). Catalysed by 5-dehydro-4-deoxyglucarate dehydratase: kdgD (SR894_04270).
  D-Glucarate <=> 2-Dehydro-3-deoxy-D-glucarate. D-Glucarate <=> 2-Dehydro-3-deoxy-D-glucarate + H2O (R08056, EC 4.2.1.40). Catalysed by glucarate dehydratase: SR894_04295.
  L-Gulonate <=> D-Fructuronate. L-Gulonate + NAD+ <=> D-Fructuronate + NADH + H+ (R10848, EC 1.1.1.380). Catalysed by L-gulonate 5-dehydrogenase: SR894_06795.
  3-Dehydro-L-gulonate <=> (4R,5S)-4,5,6-Trihydroxy-2,3-dioxohexanoate. 3-Dehydro-L-gulonate + NAD+ <=> (4R,5S)-4,5,6-Trihydroxy-2,3-dioxohexanoate + NADH + H+ (R02637, EC 1.1.1.130). Catalysed by 3-dehydro-L-gulonate 2-dehydrogenase: yiaK (SR894_04265).
  3-Dehydro-L-gulonate <=> (4R,5S)-4,5,6-Trihydroxy-2,3-dioxohexanoate. 3-Dehydro-L-gulonate + NADP+ <=> (4R,5S)-4,5,6-Trihydroxy-2,3-dioxohexanoate + NADPH + H+ (R02639, EC 1.1.1.130). Catalysed by 3-dehydro-L-gulonate 2-dehydrogenase: yiaK.
  L-Arabinonate <=> 2-Dehydro-3-deoxy-L-arabinonate. L-Arabinonate <=> 2-Dehydro-3-deoxy-L-arabinonate + H2O (R02522, EC 4.2.1.25). Catalysed by L-arabonate dehydrase: SR894_17555, SR894_17585.
  O-Succinyl-L-homoserine <=> L-Homocysteine. O-Succinyl-L-homoserine + Hydrogen sulfide <=> L-Homocysteine + Succinate (R01288, EC 2.5.1.-). Catalysed by O-succinylhomoserine sulfhydrylase: SR894_09140.
  Toluate <=> cis-1,2-Dihydroxy-4-methylcyclohexa-3,5-diene-1-carboxylate. Toluate + Oxygen + NADPH + H+ <=> cis-1,2-Dihydroxy-4-methylcyclohexa-3,5-diene-1-carboxylate + NADP+ (R05291, EC 1.14.12.-). Catalysed by benzoate/toluate 1,2-dioxygenase subunit alpha: SR894_21515, SR894_21545; benzoate/toluate 1,2-dioxygenase subunit beta: benB; benzoate/toluate 1,2-dioxygenase reductase component: benC.
  cis-1,2-Dihydroxy-4-methylcyclohexa-3,5-diene-1-carboxylate <=> 4-Methylcatechol. cis-1,2-Dihydroxy-4-methylcyclohexa-3,5-diene-1-carboxylate + NADP+ <=> 4-Methylcatechol + CO2 + NADPH + H+ (R05293, EC 1.3.1.67). Catalysed by dihydroxycyclohexadiene carboxylate dehydrogenase: benD.
  Indole-3-acetaldehyde <=> Indole-3-acetate. Indole-3-acetaldehyde + NAD+ + H2O <=> Indole-3-acetate + NADH + H+ (R02678, EC 1.2.1.3). Catalysed by aldehyde dehydrogenase (NAD+): SR894_18590, SR894_22095.
  (Indol-3-yl)acetamide <=> Indole-3-acetate. (Indol-3-yl)acetamide + H2O <=> Indole-3-acetate + Ammonia (R03096, EC 3.5.1.4). Catalysed by amidase: SR894_19265.
  4-Hydroxybenzoyl-CoA <=> 4-Hydroxybenzoate. 4-Hydroxybenzoyl-CoA + H2O <=> 4-Hydroxybenzoate + CoA (R01301, EC 3.1.2.23). Catalysed by 4-hydroxybenzoyl-CoA thioesterase: SR894_06415.
  Phenylacetyl-CoA <=> Phenylacetic acid. Phenylacetyl-CoA + H2O <=> Phenylacetic acid + CoA (R09840, EC 3.1.2.-). Catalysed by acyl-CoA thioesterase: paaI (SR894_19525).
  3-Oxoadipate <=> 2-Maleylacetate. 3-Oxoadipate + NAD+ <=> 2-Maleylacetate + NADH + H+ (R02988, EC 1.3.1.32). Catalysed by maleylacetate reductase: SR894_10050.
  3-Oxoadipate <=> 2-Maleylacetate. 3-Oxoadipate + NADP+ <=> 2-Maleylacetate + NADPH + H+ (R02989, EC 1.3.1.32). Catalysed by maleylacetate reductase: SR894_10050.
  3,4-Dihydroxyphenylacetaldehyde <=> 3,4-Dihydroxyphenylacetate. 3,4-Dihydroxyphenylacetaldehyde + NAD+ + H2O <=> 3,4-Dihydroxyphenylacetate + NADH + H+ (R03300, EC 1.2.1.39). Catalysed by phenylacetaldehyde dehydrogenase: SR894_19310, SR894_19465.
  L-Formylkynurenine <=> Formylanthranilate. L-Formylkynurenine + H2O <=> Formylanthranilate + L-Alanine (R03936, EC 3.7.1.3). Catalysed by kynureninase: kynU.
  Anthranilate <=> L-Kynurenine. L-Kynurenine + H2O <=> Anthranilate + L-Alanine (R00987, EC 3.7.1.3). Catalysed by kynureninase: kynU.
  3-Hydroxyanthranilate <=> Cinnavalininate. 2 3-Hydroxyanthranilate + 4 Oxygen <=> Cinnavalininate + 2 Superoxide + 2 Hydrogen peroxide + 2 H+ (R02670, EC 1.11.1.21, 1.11.1.6). Catalysed by catalase: SR894_05310; catalase-peroxidase: katG.
  Nicotinate D-ribonucleotide <=> Nicotinate. Nicotinate D-ribonucleotide + Diphosphate + ADP + Orthophosphate <=> Nicotinate + 5-Phospho-alpha-D-ribose 1-diphosphate + ATP + H2O + H+ (R01724, EC 6.3.4.21). Catalysed by nicotinate phosphoribosyltransferase: pncB (SR894_13500).
  Nicotinate D-ribonucleotide <=> Deamino-NAD+. Deamino-NAD+ + H2O <=> AMP + Nicotinate D-ribonucleotide (R03004, EC 3.6.1.22, 3.6.1.9). Catalysed by NAD+ diphosphatase: nudC (SR894_09935); nucleoside triphosphate diphosphatase: mazG.
  Nicotinate D-ribonucleotide <=> Nicotinate D-ribonucleoside. Nicotinate D-ribonucleotide + H2O <=> Nicotinate D-ribonucleoside + Orthophosphate (R03346, EC 3.1.3.5). Catalysed by 5'/3'-nucleotidase: surE.
  Nicotinate D-ribonucleoside <=> Nicotinate. Nicotinate D-ribonucleoside + Orthophosphate <=> Nicotinate + alpha-D-Ribose 1-phosphate + H+ (R02295, EC 2.4.2.1). Catalysed by purine-nucleoside phosphorylase: deoD.
  NAD+ <=> NADP+. ATP + NAD+ <=> ADP + NADP+ (R00104, EC 2.7.1.23). Catalysed by NAD+ kinase: SR894_12180.
  NAD+ <=> NADP+. NADPH + NAD+ <=> NADP+ + NADH (R00112, EC 1.6.1.1). Catalysed by NAD(P) transhydrogenase: sthA (SR894_11210).
  NAD+ <=> Nicotinamide. NAD+ + Histone N6-acetyl-L-lysine + H2O <=> Nicotinamide + Histone-L-lysine + O-Acetyl-ADP-ribose + H+ (R10633, EC 2.3.1.286). Catalysed by NAD-dependent protein deacetylase/lipoamidase: SR894_02525, SR894_10935.
  NAD+ <=> Nicotinamide. NAD+ + Protein N6-acetyl-L-lysine + H2O <=> Nicotinamide + Protein lysine + O-Acetyl-ADP-ribose + H+ (R10634, EC 2.3.1.286). Catalysed by NAD-dependent protein deacetylase/lipoamidase: SR894_02525, SR894_10935.
  NAD+ <=> NADP+. NADPH + NAD+ + H+ <=> NADP+ + NADH + H+ (R13176, EC 7.1.1.1). Catalysed by proton-translocating NAD(P)+ transhydrogenase subunit alpha: SR894_19060; proton-translocating NAD(P)+ transhydrogenase subunit beta: SR894_19055.
  dGDP <=> dGTP. dGTP + Pyruvate <=> dGDP + Phosphoenolpyruvate (R01858, EC 2.7.1.40). Catalysed by pyruvate kinase: pyk.
  dGDP <=> dGMP. ATP + dGMP <=> ADP + dGDP (R02090, EC 2.7.4.8). Catalysed by guanylate kinase: gmk.
  dCDP <=> dCMP. ATP + dCMP <=> ADP + dCDP (R01665, EC 2.7.4.25). Catalysed by CMP/dCMP kinase: cmk.
  Links Enzyme N6-(lipoyl)lysine + 4-Methyl-2-oxopentanoate and [Dihydrolipoyllysine-residue (2-methylpropanoyl)transferase] S-(3-methylbutanoyl)dihydrolipoyllysine. 4-Methyl-2-oxopentanoate + Enzyme N6-(lipoyl)lysine <=> [Dihydrolipoyllysine-residue (2-methylpropanoyl)transferase] S-(3-methylbutanoyl)dihydrolipoyllysine + CO2 (R01702, EC 1.2.4.4). Catalysed by 2-oxoisovalerate dehydrogenase E1 component subunit alpha: SR894_09745; 2-oxoisovalerate dehydrogenase E1 component subunit beta: SR894_09750.
  2-(alpha-D-Mannosyl)-3-phosphoglycerate <=> 2-O-(alpha-D-Mannosyl)-D-glycerate. 2-(alpha-D-Mannosyl)-3-phosphoglycerate + H2O <=> 2-O-(alpha-D-Mannosyl)-D-glycerate + Orthophosphate (R05790, EC 3.1.3.70). Catalysed by mannosyl-3-phosphoglycerate phosphatase: SR894_06180.
  L-Alanine <=> Pyruvate. L-Alanine + NAD+ + H2O <=> Pyruvate + Ammonia + NADH + H+ (R00396, EC 1.4.1.1). Catalysed by alanine dehydrogenase: ald (SR894_02005).
  L-Alanine <=> D-Alanine (R00401, EC 5.1.1.1). Catalysed by alanine racemase: alr (SR894_15125).
  (1R,6S)-1,6-Dihydroxycyclohexa-2,4-diene-1-carboxylate <=> Benzoate. Benzoate + NADPH + H+ + Oxygen <=> (1R,6S)-1,6-Dihydroxycyclohexa-2,4-diene-1-carboxylate + NADP+ (R05622, EC 1.14.12.10). Catalysed by benzoate/toluate 1,2-dioxygenase subunit alpha: SR894_21515, SR894_21545; benzoate/toluate 1,2-dioxygenase subunit beta: benB; benzoate/toluate 1,2-dioxygenase reductase component: benC.
  Formate <=> CO2. Formate + NAD+ <=> H+ + CO2 + NADH (R00519, EC 1.17.1.9). Catalysed by formate dehydrogenase major subunit: SR894_18055, fdhF (SR894_19190), fdhF (SR894_20500); formate dehydrogenase iron-sulfur subunit: fdh3B (SR894_18050), SR894_20495; formate dehydrogenase subunit delta: SR894_20510; formate dehydrogenase subunit gamma: SR894_18045, SR894_20490; formate dehydrogenase beta subunit: SR894_19195.
  4-Guanidinobutanamide <=> 4-Guanidinobutanoate. 4-Guanidinobutanamide + H2O <=> 4-Guanidinobutanoate + Ammonia (R03180, EC 3.5.1.4). Catalysed by amidase: SR894_19265.
  4-Guanidinobutanoate <=> 4-Aminobutanoate. 4-Guanidinobutanoate + H2O <=> 4-Aminobutanoate + Urea (R01990, EC 3.5.3.7). Catalysed by guanidinobutyrase: speB (SR894_17770).
  L-Arginine <=> D-Arginine (R00567, EC 5.1.1.10). Catalysed by amino-acid racemase: SR894_05110.
  L-Arginine <=> 5-Guanidino-2-oxopentanoate. L-Arginine + Pyruvate <=> 5-Guanidino-2-oxopentanoate + L-Alanine (R08197, EC 2.6.1.84). Catalysed by arginine:pyruvate transaminase: SR894_19725.
  Indole <=> L-Tryptophan. L-Serine + Indole <=> L-Tryptophan + H2O (R00674, EC 4.2.1.20). Catalysed by tryptophan synthase alpha chain: trpA; tryptophan synthase beta chain: trpB.
  3-Dehydroshikimate <=> Shikimate. Shikimate + NAD+ <=> 3-Dehydroshikimate + NADH + H+ (R06847, EC 1.1.1.24). Catalysed by quinate/shikimate dehydrogenase (NAD+): SR894_21850.
  Pyridoxal phosphate <=> Pyridoxamine phosphate. Pyridoxamine phosphate + H2O + Oxygen <=> Pyridoxal phosphate + Ammonia + Hydrogen peroxide (R00277, EC 1.4.3.5). Catalysed by pyridoxamine 5'-phosphate oxidase: pdxH.
  D-Glucono-1,5-lactone <=> D-Glucose. D-Glucose + Ubiquinone <=> D-Glucono-1,5-lactone + Ubiquinol (R06620, EC 1.1.5.2). Catalysed by quinoprotein glucose dehydrogenase: SR894_03990, SR894_07045.
  D-Gluconic acid <=> 6-Phospho-D-gluconate. ATP + D-Gluconic acid <=> ADP + 6-Phospho-D-gluconate (R01737, EC 2.7.1.12). Catalysed by gluconokinase: SR894_05140.
  2-Dehydro-3-deoxy-D-gluconate <=> (4S)-4,6-Dihydroxy-2,5-dioxohexanoate. 2-Dehydro-3-deoxy-D-gluconate + NAD+ <=> (4S)-4,6-Dihydroxy-2,5-dioxohexanoate + NADH + H+ (R01542, EC 1.1.1.127). Catalysed by 2-dehydro-3-deoxy-D-gluconate 5-dehydrogenase: kduD (SR894_06830).
  Thiamine <=> 5-(2-Hydroxyethyl)-4-methylthiazole + 4-Amino-5-hydroxymethyl-2-methylpyrimidine. Thiamine + H2O <=> 4-Amino-5-hydroxymethyl-2-methylpyrimidine + 5-(2-Hydroxyethyl)-4-methylthiazole + H+ (R02133, EC 3.5.99.2). Catalysed by thiaminase (transcriptional activator TenA): tenA (SR894_04780).
  4-Amino-5-aminomethyl-2-methylpyrimidine <=> 4-Amino-5-hydroxymethyl-2-methylpyrimidine. 4-Amino-5-aminomethyl-2-methylpyrimidine + H2O <=> 4-Amino-5-hydroxymethyl-2-methylpyrimidine + Ammonia (R09993, EC 3.5.99.2). Catalysed by thiaminase (transcriptional activator TenA): tenA.
  Thymine <=> Thymidine. Thymidine + Orthophosphate <=> Thymine + 2-Deoxy-D-ribose 1-phosphate (R01570, EC 2.4.2.4). Catalysed by thymidine phosphorylase: deoA (SR894_04690).
  dTTP <=> dTMP. dTTP + H2O <=> dTMP + Diphosphate (R11323, EC 3.6.1.9, 3.6.1.-). Catalysed by nucleoside triphosphate diphosphatase: mazG; nucleoside triphosphate pyrophosphatase: SR894_07265.
  dTMP <=> Thymine. dTMP + H2O <=> Thymine + 2-Deoxy-D-ribose 1-phosphate (R12956, EC 3.2.2.10). Catalysed by pyrimidine/purine-5'-nucleotide nucleosidase: ppnN.
  Thymidine <=> dTMP. dTMP + H2O <=> Thymidine + Orthophosphate (R01569, EC 3.1.3.5). Catalysed by 5'/3'-nucleotidase: surE.
  7,8-Diaminononanoate <=> 8-Amino-7-(carboxyamino)nonanoate. 7,8-Diaminononanoate + CO2 <=> 8-Amino-7-(carboxyamino)nonanoate (R12933, EC 6.3.3.3). Catalysed by dethiobiotin synthetase: bioD.
  Pimeloyl-CoA <=> 6-Carboxyhex-2-enoyl-CoA. Pimeloyl-CoA + NAD+ <=> 6-Carboxyhex-2-enoyl-CoA + NADH + H+ (R05311, EC 1.3.1.62). Catalysed by pimeloyl-CoA dehydrogenase large subunit: SR894_09845; pimeloyl-CoA dehydrogenase small subunit: SR894_09840.
  3-Hydroxypimeloyl-CoA <=> 3-Oxopimeloyl-CoA. 3-Hydroxypimeloyl-CoA + NAD+ <=> 3-Oxopimeloyl-CoA + NADH + H+ (R05305, EC 1.1.1.35). Catalysed by 3-hydroxyacyl-CoA dehydrogenase / enoyl-CoA hydratase / 3-hydroxybutyryl-CoA epimerase / enoyl-CoA isomerase: fadB; 3-hydroxyacyl-CoA dehydrogenase: SR894_09850.
  3-Oxopimeloyl-CoA <=> Glutaryl-CoA. 3-Oxopimeloyl-CoA + CoA <=> Glutaryl-CoA + Acetyl-CoA (R05586, EC 2.3.1.16). Catalysed by acetyl-CoA acyltransferase: fadA.
  Biotin <=> Biotinyl-5'-AMP. ATP + Biotin <=> Diphosphate + Biotinyl-5'-AMP (R01074, EC 6.3.4.15). Catalysed by BirA family transcriptional regulator, biotin operon repressor / biotin---[acetyl-CoA-carboxylase] ligase: SR894_00490.
  Biotinyl-5'-AMP <=> Holo-[carboxylase]. Biotinyl-5'-AMP + Apo-[carboxylase] <=> AMP + Holo-[carboxylase] (R05145, EC 6.3.4.15). Catalysed by BirA family transcriptional regulator, biotin operon repressor / biotin---[acetyl-CoA-carboxylase] ligase: SR894_00490.
  Naphthalene-1,2-diol <=> 1-Hydroxy-2-naphthoate. 1-Hydroxy-2-naphthoate + NADH + H+ + Oxygen <=> Naphthalene-1,2-diol + CO2 + NAD+ + H2O (R05632, EC 1.14.13.1). Catalysed by salicylate hydroxylase: salA (SR894_21570).
  Salicylate <=> Catechol. Salicylate + Oxygen + NADH + H+ <=> Catechol + CO2 + NAD+ + H2O (R00818, EC 1.14.13.1). Catalysed by salicylate hydroxylase: salA.
  (S)-Allantoin <=> (R)(-)-Allantoin (R03925, EC 5.1.99.3). Catalysed by allantoin racemase: SR894_15705.
  Allantoate <=> (S)-Ureidoglycine. Allantoate + H2O <=> (S)-Ureidoglycine + Ammonia + CO2 (R02423, EC 3.5.3.9). Catalysed by allantoate deiminase: SR894_18440.
  (S)-Ureidoglycine <=> (S)-Ureidoglycolate. (S)-Ureidoglycine + H2O <=> (S)-Ureidoglycolate + Ammonia (R05554, EC 3.5.3.26). Catalysed by (S)-ureidoglycine aminohydrolase: SR894_15665.
  (S)-Ureidoglycolate <=> Urea. (S)-Ureidoglycolate <=> Glyoxylate + Urea (R00776, EC 4.3.2.3). Catalysed by ureidoglycolate lyase: SR894_15660.
  Urea <=> HCO3-. Urea + 2 H2O <=> HCO3- + 2 Ammonia (R13420, EC 3.5.1.5). Catalysed by urease subunit alpha: ureC (SR894_20540); urease subunit beta: SR894_20545; urease subunit gamma: SR894_20550.
  HCO3- <=> CO2. HCO3- + H+ <=> CO2 + H2O (R10092, EC 4.2.1.1). Catalysed by carbonic anhydrase: can (SR894_10345).
  Maltose <=> D-Glucose. Maltose + H2O <=> 2 D-Glucose (R00028, EC 3.2.1.20). Catalysed by alpha-glucosidase: SR894_04180, SR894_12015, SR894_12045.
  4a-Hydroxytetrahydrobiopterin <=> Dihydrobiopterin. 4a-Hydroxytetrahydrobiopterin <=> Dihydrobiopterin + H2O (R04734, EC 4.2.1.96). Catalysed by 4a-hydroxytetrahydrobiopterin dehydratase: SR894_09175.
  Tetrahydrobiopterin <=> 7,8-Dihydrobiopterin. Tetrahydrobiopterin + NADP+ <=> 7,8-Dihydrobiopterin + NADPH + H+ (R11765, EC 1.5.1.3). Catalysed by dihydrofolate reductase: SR894_06535.
  O-Acetyl-L-serine <=> S-Sulfo-L-cysteine. O-Acetyl-L-serine + Thiosulfate <=> S-Sulfo-L-cysteine + Acetate (R03132, EC 2.5.1.144). Catalysed by S-sulfo-L-cysteine synthase (O-acetyl-L-serine-dependent): cysM (SR894_07900).
  Ectoine <=> 5-Hydroxyectoine. Ectoine + 2-Oxoglutarate + Oxygen <=> 5-Hydroxyectoine + Succinate + CO2 (R08050, EC 1.14.11.55). Catalysed by ectoine hydroxylase: thpD (SR894_16485), thpD (SR894_21285).
  Reduced FMN <=> Dimethylbenzimidazole. Reduced FMN + Oxygen <=> Dimethylbenzimidazole + D-Erythrose 4-phosphate + H2O (R09083, EC 1.13.11.79). Catalysed by 5,6-dimethylbenzimidazole synthase: bluB (SR894_14160).
  Reduced FMN <=> Prenylated FMNH2. Dimethylallyl phosphate + Reduced FMN <=> Prenylated FMNH2 + Orthophosphate (R11225, EC 2.5.1.129). Catalysed by flavin prenyltransferase: SR894_11380.
  2-Hydroxyhepta-2,4-dienedioate <=> 2,4-Dihydroxyhept-2-enedioate. 2-Hydroxyhepta-2,4-dienedioate + H2O <=> 2,4-Dihydroxyhept-2-enedioate (R06897, EC 4.2.1.-). Catalysed by 2-oxo-hept-3-ene-1,7-dioate hydratase: SR894_19365.
  2-Oxohept-3-enedioate <=> 2,4-Dihydroxyhept-2-enedioate. 2-Oxohept-3-enedioate + H2O <=> 2,4-Dihydroxyhept-2-enedioate (R04132, EC 4.2.1.-). Catalysed by 2-oxo-hept-3-ene-1,7-dioate hydratase: SR894_19365.
  Methylamine <=> Formaldehyde. Methylamine + H2O + 2 Amicyanin <=> Formaldehyde + Ammonia + 2 Reduced amicyanin + 2 H+ (R00606, EC 1.4.9.1). Catalysed by quinohemoprotein amine dehydrogenase: peaA (SR894_19505).
  Formaldehyde <=> Formate. Formaldehyde + NAD+ + H2O <=> Formate + NADH + H+ (R00604, EC 1.2.1.46). Catalysed by glutathione-independent formaldehyde dehydrogenase: fdhA (SR894_19200).
  S-(Hydroxymethyl)glutathione <=> S-Formylglutathione. S-(Hydroxymethyl)glutathione + NAD+ <=> S-Formylglutathione + NADH + H+ (R06983, EC 1.1.1.284). Catalysed by S-(hydroxymethyl)glutathione dehydrogenase / alcohol dehydrogenase: SR894_14990.
  S-Formylglutathione <=> Formate. S-Formylglutathione + H2O <=> Formate + Glutathione (R00527, EC 3.1.2.12). Catalysed by S-formylglutathione hydrolase: fghA (SR894_14985).
  D-Galactaro-1,4-lactone <=> 5-Dehydro-4-deoxy-D-glucarate (R10847, EC 5.5.1.27). Catalysed by D-galactarolactone cycloisomerase: SR894_18740.
  Molybdoenzyme molybdenum cofactor <=> Guanylyl molybdenum cofactor. Molybdoenzyme molybdenum cofactor + GTP <=> Guanylyl molybdenum cofactor + Diphosphate (R11581, EC 2.7.7.77). Catalysed by molybdenum cofactor guanylyltransferase: mobA (SR894_18090).
  Molybdoenzyme molybdenum cofactor <=> Cytidylyl molybdenum cofactor. Molybdoenzyme molybdenum cofactor + CTP <=> Cytidylyl molybdenum cofactor + Diphosphate (R11582, EC 2.7.7.76). Catalysed by molybdenum cofactor cytidylyltransferase: SR894_21210.
  5-Oxoproline <=> L-Glutamate. ATP + 5-Oxoproline + 2 H2O <=> ADP + Orthophosphate + L-Glutamate (R00251, EC 3.5.2.9). Catalysed by 5-oxoprolinase (ATP-hydrolysing) subunit A: SR894_18955; 5-oxoprolinase (ATP-hydrolysing) subunit B: pxpB (SR894_18960); 5-oxoprolinase (ATP-hydrolysing) subunit C: SR894_18965.
  Propanoate <=> Propanoyl-CoA. ATP + Propanoate + CoA <=> AMP + Diphosphate + Propanoyl-CoA (R00925, EC 6.2.1.1, 6.2.1.17). Catalysed by acetyl-CoA synthetase: SR894_12455, acs; propionyl-CoA synthetase: SR894_09955.
  Propanoate <=> Propanoyl-CoA. Acetyl-CoA + Propanoate <=> Acetate + Propanoyl-CoA (R00928, EC 2.8.3.1). Catalysed by propionate CoA-transferase: SR894_13555.
  Propanoate <=> Propanoyl phosphate. ATP + Propanoate <=> ADP + Propanoyl phosphate (R01353, EC 2.7.2.1). Catalysed by acetate kinase: SR894_04745.
  D-Tagatose 6-phosphate <=> D-Tagatose 1,6-bisphosphate. D-Tagatose 6-phosphate + ATP <=> D-Tagatose 1,6-bisphosphate + ADP (R03236, EC 2.7.1.11). Catalysed by ATP-dependent phosphofructokinase / diphosphate-dependent phosphofructokinase: SR894_11165.
  myo-Inositol 4-phosphate <=> myo-Inositol. myo-Inositol 4-phosphate + H2O <=> myo-Inositol + Orthophosphate (R01186, EC 3.1.3.25). Catalysed by myo-inositol-1(or 4)-monophosphatase: SR894_02720, SR894_04070, SR894_10970.
  N-Carbamoylputrescine <=> Putrescine. N-Carbamoylputrescine + H2O <=> Putrescine + CO2 + Ammonia (R01152, EC 3.5.1.53). Catalysed by N-carbamoylputrescine amidase: SR894_07575.
  4-Aminobutyraldehyde <=> 4-Aminobutanoate. 4-Aminobutyraldehyde + NADP+ + H2O <=> 4-Aminobutanoate + NADPH + H+ (R01986, EC 1.2.1.3). Catalysed by aldehyde dehydrogenase (NAD+): SR894_18590, SR894_22095.
  4-Aminobutyraldehyde <=> 4-Aminobutanoate. 4-Aminobutyraldehyde + NAD+ + H2O <=> 4-Aminobutanoate + NADH + H+ (R02549, EC 1.2.1.3). Catalysed by aldehyde dehydrogenase (NAD+): SR894_18590, SR894_22095.
  Putrescine <=> N-Acetylputrescine. Acetyl-CoA + Putrescine <=> CoA + N-Acetylputrescine (R01154, EC 2.3.1.57). Catalysed by diamine N-acetyltransferase: speG (SR894_04230).
  Putrescine <=> 4-Aminobutyraldehyde. Putrescine + Pyruvate <=> 4-Aminobutyraldehyde + L-Alanine (R08714, EC 2.6.1.113). Catalysed by putrescine---pyruvate transaminase: SR894_19885.
  3,4-Dihydroxymandelaldehyde <=> 3,4-Dihydroxyphenylethyleneglycol. 3,4-Dihydroxyphenylethyleneglycol + NAD+ <=> 3,4-Dihydroxymandelaldehyde + NADH + H+ (R04880, EC 1.1.1.1). Catalysed by alcohol dehydrogenase: SR894_22195; S-(hydroxymethyl)glutathione dehydrogenase / alcohol dehydrogenase: SR894_14990; alcohol dehydrogenase, propanol-preferring: SR894_22195, adhP.
  Creatinine <=> Creatine. Creatinine + H2O <=> Creatine (R01884, EC 3.5.2.10). Catalysed by creatinine amidohydrolase: SR894_04995.
  Creatinine <=> N-Methylhydantoin. Creatinine + H2O <=> N-Methylhydantoin + Ammonia (R02922, EC 3.5.4.21). Catalysed by cytosine/creatinine deaminase: codA.
  L-Glutamate 5-semialdehyde <=> L-Glutamate. L-Glutamate 5-semialdehyde + NAD+ + H2O <=> L-Glutamate + NADH + H+ (R00245, EC 1.2.1.88). Catalysed by RHH-type transcriptional regulator, proline utilization regulon repressor / proline dehydrogenase / delta 1-pyrroline-5-carboxylate dehydrogenase: putA.
  3'-Phosphoadenylyl sulfate <=> Adenylyl sulfate. 3'-Phosphoadenylyl sulfate + H2O <=> Adenylyl sulfate + Orthophosphate (R00508, EC 3.1.3.7). Catalysed by 3'(2'), 5'-bisphosphate nucleotidase: cysQ (SR894_17400).
  Galactitol <=> D-Tagatose. Galactitol + NAD+ <=> D-Tagatose + NADH + H+ (R02928, EC 1.1.1.16). Catalysed by galactitol 2-dehydrogenase / sorbitol dehydrogenase: SR894_05230.
  D-Galactose <=> D-Galactono-1,4-lactone. D-Galactose + NAD+ <=> D-Galactono-1,4-lactone + NADH + H+ (R01094, EC 1.1.1.48). Catalysed by D-galactose 1-dehydrogenase: SR894_17615.
  D-Galactose <=> D-Galactono-1,4-lactone. D-Galactose + NADP+ <=> D-Galactono-1,4-lactone + NADPH + H+ (R01097, EC 1.1.1.48). Catalysed by D-galactose 1-dehydrogenase: SR894_17615.
  sn-Glycerol 3-phosphate <=> Glycerone phosphate. sn-Glycerol 3-phosphate + NAD+ <=> Glycerone phosphate + NADH + H+ (R00842, EC 1.1.1.94). Catalysed by glycerol-3-phosphate dehydrogenase (NAD(P)+): SR894_07225.
  sn-Glycerol 3-phosphate <=> Glycerone phosphate. sn-Glycerol 3-phosphate + NADP+ <=> Glycerone phosphate + NADPH + H+ (R00844, EC 1.1.1.94). Catalysed by glycerol-3-phosphate dehydrogenase (NAD(P)+): SR894_07225.
  sn-Glycerol 3-phosphate <=> Glycerol. ATP + Glycerol <=> ADP + sn-Glycerol 3-phosphate (R00847, EC 2.7.1.30). Catalysed by glycerol kinase: glpK (SR894_08370).
  sn-Glycerol 3-phosphate <=> Glycerone phosphate. sn-Glycerol 3-phosphate + FAD <=> Glycerone phosphate + FADH2 (R00848, EC 1.1.5.3). Catalysed by glycerol-3-phosphate dehydrogenase: SR894_08375.
  sn-Glycerol 3-phosphate <=> 1-Acyl-sn-glycerol 3-phosphate. Acyl phosphate + sn-Glycerol 3-phosphate <=> 1-Acyl-sn-glycerol 3-phosphate + Orthophosphate (R12241, EC 2.3.1.275). Catalysed by acyl phosphate:glycerol-3-phosphate acyltransferase: plsY (SR894_15035).
  1-Organyl-2-lyso-sn-glycero-3-phosphocholine <=> 1-Radyl-2-acyl-sn-glycero-3-phosphocholine. 1-Radyl-2-acyl-sn-glycero-3-phosphocholine + H2O <=> 1-Organyl-2-lyso-sn-glycero-3-phosphocholine + Carboxylate (R07387, EC 3.1.1.4). Catalysed by phospholipase A1/A2: SR894_12930.
  1,2-Diacyl-sn-glycerol <=> Phosphatidate. ATP + 1,2-Diacyl-sn-glycerol <=> ADP + Phosphatidate (R02240, EC 2.7.1.107). Catalysed by diacylglycerol kinase (ATP): SR894_01240, SR894_16290, SR894_21080.
  1,2-Diacyl-sn-glycerol <=> 1,2-Diacyl-3-alpha-D-glucosyl-sn-glycerol. UDP-glucose + 1,2-Diacyl-sn-glycerol <=> UDP + 1,2-Diacyl-3-alpha-D-glucosyl-sn-glycerol (R10850, EC 2.4.1.337). Catalysed by 1,2-diacylglycerol 3-alpha-glucosyltransferase: SR894_02755, SR894_13380.
  3-(Methylthio)propanoate <=> 1,2-Dihydroxy-5-(methylthio)pent-1-en-3-one. 1,2-Dihydroxy-5-(methylthio)pent-1-en-3-one + Oxygen <=> 3-(Methylthio)propanoate + Formate + CO (R07363, EC 1.13.11.53). Catalysed by 1,2-dihydroxy-3-keto-5-methylthiopentene dioxygenase: SR894_17830.
  1-Aminocyclopropane-1-carboxylate <=> 2-Oxobutanoate. 1-Aminocyclopropane-1-carboxylate + H2O <=> 2-Oxobutanoate + Ammonia (R00997, EC 3.5.99.7). Catalysed by 1-aminocyclopropane-1-carboxylate deaminase: SR894_18805.
  5-Dehydro-4-deoxy-D-glucuronate <=> (4S)-4,6-Dihydroxy-2,5-dioxohexanoate (R04383, EC 5.3.1.17). Catalysed by 4-deoxy-L-threo-5-hexosulose-uronate ketol-isomerase: kduI (SR894_06835).
  Ethanolamine <=> Acetaldehyde. Ethanolamine <=> Acetaldehyde + Ammonia (R00749, EC 4.3.1.7). Catalysed by ethanolamine ammonia-lyase large subunit: SR894_02500; ethanolamine ammonia-lyase small subunit: eutC (SR894_02505).
  CDP-diacylglycerol <=> Phosphatidylglycerophosphate. CDP-diacylglycerol + sn-Glycerol 3-phosphate <=> CMP + Phosphatidylglycerophosphate (R01801, EC 2.7.8.5). Catalysed by CDP-diacylglycerol---glycerol-3-phosphate 3-phosphatidyltransferase: pgsA (SR894_12665).
  Phosphatidylglycerophosphate <=> Phosphatidylglycerol. Phosphatidylglycerophosphate + H2O <=> Phosphatidylglycerol + Orthophosphate (R02029, EC 3.1.3.27). Catalysed by phosphatidylglycerophosphatase A: SR894_06275, SR894_14565.
  Cardiolipin <=> Phosphatidylglycerol. 2 Phosphatidylglycerol <=> Cardiolipin + Glycerol (R07390, EC 2.7.8.-). Catalysed by cardiolipin synthase A/B: cls (SR894_10485), SR894_15980.
  Cardiolipin <=> Phosphatidylglycerol. Phosphatidylglycerol + Phosphatidylethanolamine <=> Cardiolipin + Ethanolamine (R11062, EC 2.7.8.-). Catalysed by cardiolipin synthase C: SR894_00450, family.
  D-Glucose 6-phosphate <=> D-Glucose. ATP + D-Glucose <=> ADP + D-Glucose 6-phosphate (R00299, EC 2.7.1.2). Catalysed by glucokinase: glk.
  D-Glucose 6-phosphate <=> D-Fructose 6-phosphate (R00771, EC 5.3.1.9). Catalysed by glucose-6-phosphate isomerase: pgi.
  Glutathione <=> Cys-Gly. Glutathione + H2O <=> Cys-Gly + L-Glutamate (R00494, EC 3.4.19.13). Catalysed by gamma-glutamyltranspeptidase / glutathione hydrolase: SR894_04475, ggt (SR894_09370), SR894_19285.
  Cys-Gly <=> Glycine + L-Cysteine. Cys-Gly + H2O <=> L-Cysteine + Glycine (R00899, EC 3.4.11.1, 3.4.11.2, 3.4.13.-). Catalysed by leucyl aminopeptidase: SR894_02300; aminopeptidase N: pepN (SR894_07185); dipeptidase D: SR894_16400.
  Glutathione <=> (5-L-Glutamyl)-L-amino acid. Glutathione + L-Amino acid <=> Cys-Gly + (5-L-Glutamyl)-L-amino acid (R01262, EC 2.3.2.2). Catalysed by gamma-glutamyltranspeptidase / glutathione hydrolase: SR894_04475, ggt, SR894_19285.
  Glutathione <=> R-S-Glutathione. RX + Glutathione <=> Halide + R-S-Glutathione (R03522, EC 2.5.1.18). Catalysed by glutathione S-transferase: SR894_01135, SR894_04885, SR894_05080, SR894_08045, SR894_14145, SR894_19645, SR894_20760.
  R-S-Glutathione <=> R-S-Cysteinylglycine. R-S-Glutathione + H2O <=> R-S-Cysteinylglycine + L-Glutamate (R03916, EC 2.3.2.2). Catalysed by gamma-glutamyltranspeptidase / glutathione hydrolase: SR894_04475, ggt, SR894_19285.
  R-S-Cysteinylglycine <=> S-Substituted L-cysteine. R-S-Cysteinylglycine + H2O <=> S-Substituted L-cysteine + Glycine (R04951, EC 3.4.11.1, 3.4.11.2, 3.4.13.-). Catalysed by leucyl aminopeptidase: SR894_02300; aminopeptidase N: pepN; dipeptidase D: SR894_16400.
  Glutathione disulfide <=> Glutathione. 2 Glutathione + NADP+ <=> Glutathione disulfide + NADPH + H+ (R00115, EC 1.8.1.7). Catalysed by glutathione reductase (NADPH): gorA (SR894_10340).
  Glutathione <=> 5-Oxoproline + Cys-Gly. Glutathione <=> Cys-Gly + 5-Oxoproline (R11861, EC 4.3.2.7). Catalysed by glutathione-specific gamma-glutamylcyclotransferase: SR894_18475.
  Glutathione disulfide <=> Glutathione. Hydrogen peroxide + 2 Glutathione <=> Glutathione disulfide + 2 H2O (R00274, EC 1.11.1.9). Catalysed by glutathione peroxidase: SR894_14285.
  Nitroalkane <=> Nitrite. Ethylnitronate + Oxygen + Reduced FMN <=> Acetaldehyde + Nitrite + FMN + H2O (R00025, EC 1.13.12.16). Catalysed by nitronate monooxygenase: SR894_09830.
  Pyridoxal <=> Pyridoxal phosphate. Pyridoxal phosphate + H2O <=> Pyridoxal + Orthophosphate (R00173, EC 3.1.3.74). Catalysed by sugar-phosphatase / pyridoxal phosphatase: SR894_05425.
  (R)-Malate <=> Pyruvate. (R)-Malate + NAD+ <=> Pyruvate + CO2 + NADH + H+ (R00215, EC 1.1.1.83). Catalysed by tartrate dehydrogenase/decarboxylase / D-malate dehydrogenase: SR894_13400.
  4-Hydroxy-2-oxoglutarate <=> Glyoxylate. 4-Hydroxy-2-oxoglutarate <=> Pyruvate + Glyoxylate (R00470, EC 4.1.3.42). Catalysed by 2-dehydro-3-deoxyphosphogluconate aldolase / (4S)-4-hydroxy-2-oxoglutarate aldolase: SR894_11945.
  L-Asparagine <=> L-Aspartate. L-Asparagine + H2O <=> L-Aspartate + Ammonia (R00485, EC 3.5.1.1). Catalysed by L-asparaginase: SR894_09430, SR894_15405, SR894_18660.
  ITP <=> IMP. ITP + H2O <=> IMP + Diphosphate (R00720, EC 3.6.1.66). Catalysed by XTP/dITP diphosphohydrolase: rdgB; nucleoside triphosphate diphosphatase: mazG.
  ITP <=> IDP. ATP + IDP <=> ADP + ITP (R00722, EC 2.7.4.6). Catalysed by nucleoside-diphosphate kinase: ndk.
  Ethanol <=> Acetaldehyde. Ethanol + NADP+ <=> Acetaldehyde + NADPH + H+ (R00746, EC 1.1.1.2). Catalysed by alcohol dehydrogenase (NADP+): SR894_13945.
  Ethanol <=> Acetaldehyde. Ethanol + NAD+ <=> Acetaldehyde + NADH + H+ (R00754, EC 1.1.1.1). Catalysed by alcohol dehydrogenase: SR894_22195; S-(hydroxymethyl)glutathione dehydrogenase / alcohol dehydrogenase: SR894_14990; alcohol dehydrogenase, propanol-preferring: SR894_22195, adhP.
  Mannitol <=> D-Fructose. Mannitol + NAD+ <=> D-Fructose + NADH + H+ (R00868, EC 1.1.1.67). Catalysed by mannitol 2-dehydrogenase: SR894_05240.
  D-Sorbitol <=> D-Fructose. D-Sorbitol + NAD+ <=> D-Fructose + NADH + H+ (R00875, EC 1.1.1.-). Catalysed by galactitol 2-dehydrogenase / sorbitol dehydrogenase: SR894_05230.
  D-Ribose <=> D-Ribose 5-phosphate. ATP + D-Ribose <=> ADP + D-Ribose 5-phosphate (R01051, EC 2.7.1.15). Catalysed by ribokinase: SR894_14405.
  ADP-ribose <=> D-Ribose 5-phosphate. ADP-ribose + H2O <=> AMP + D-Ribose 5-phosphate (R01054, EC 3.6.1.13, 3.6.1.-). Catalysed by ADP-ribose diphosphatase: SR894_06905; ADP compounds hydrolase: nudE (SR894_06310).
